Cardiolipin Biosynthesis CL(13:0/13:0/i-13:0/i-15:0) (SMP0303341)

Organism: Mus musculus
Category: Metabolite Pathway / Metabolic

Description
Cardiolipin (CL) is an important component of the inner mitochondrial membrane where it constitutes about 20% of the total lipid composition. It is essential for the optimal function of numerous enzymes that are involved in mitochondrial energy metabolism (Wikipedia). Cardiolipin biosynthesis occurs mainly in the mitochondria, but there also exists an alternative synthesis route for CDP-diacylglycerol that takes place in the endoplasmic reticulum. This second route may supplement this pathway. All membrane-localized enzymes are coloured dark green in the image. First, dihydroxyacetone phosphate (or glycerone phosphate) from glycolysis is used by the cytosolic enzyme glycerol-3-phosphate dehydrogenase [NAD(+)] to synthesize sn-glycerol 3-phosphate. Second, the mitochondrial outer membrane enzyme glycerol-3-phosphate acyltransferase esterifies an acyl-group to the sn-1 position of sn-glycerol 3-phosphate to form 1-acyl-sn-glycerol 3-phosphate (lysophosphatidic acid or LPA). Third, the enzyme 1-acyl-sn-glycerol-3-phosphate acyltransferase converts LPA into phosphatidic acid (PA or 1,2-diacyl-sn-glycerol 3-phosphate) by esterifying an acyl-group to the sn-2 position of the glycerol backbone. PA is then transferred to the inner mitochondrial membrane to continue cardiolipin synthesis. Fourth, magnesium-dependent phosphatidate cytidylyltransferase catalyzes the conversion of PA into CDP-diacylglycerol. Fifth, CDP-diacylglycerol--glycerol-3-phosphate 3-phosphatidyltransferase synthesizes phosphatidylglycerophosphate (PGP). Sixth, phosphatidylglycerophosphatase and protein-tyrosine phosphatase dephosphorylates PGP to form phosphatidylglycerol (PG). Last, cardiolipin synthase catalyzes the synthesis of cardiolipin by transferring a phosphatidyl group from a second CDP-diacylglycerol to PG. It requires a divalent metal cation cofactor.

Proteins
Glycerol-3-phosphate dehydrogenase [NAD(+)], cytoplasmic (Gpd1, P13707); Glycerol-3-phosphate dehydrogenase [NAD(+)], cytoplasmic (Gpd1, Q5DTS5); 1-Acyl-sn-glycerol-3-phosphate acyltransferase epsilon (Agpat5, Q9D1E8); 1-acyl-sn-glycerol-3-phosphate acyltransferase epsilon (Agpat5, Q8CGN6); Phosphatidate cytidylyltransferase 2 (Cds2, Q99L43); Phosphatidate cytidylyltransferase 2 (Cds2, Q6NSU1); CDP-diacylglycerol--glycerol-3-phosphate 3-phosphatidyltransferase, mitochondrial (Pgs1, Q8BHF7); CDP-diacylglycerol--glycerol-3-phosphate 3-phosphatidyltransferase, mitochondrial (Pgs1, Q8R4R7); Phosphatidylglycerophosphatase and protein-tyrosine phosphatase 1 (Ptpmt1, Q66GT5); Phosphatidylglycerophosphatase and protein-tyrosine phosphatase 1 (Ptpmt1, Q9D622); Glycerol-3-phosphate acyltransferase; Cardiolipin synthase

Genes in the diagram
Gpam, Crls1

Metabolites
CDP-DG(i-13:0/i-15:0); Coenzyme A; Cytidine monophosphate; Cytidine triphosphate; Dihydroxyacetone phosphate; Glycerol 3-phosphate; Hydrogen Ion; NAD; NADH; PG(16:0/16:0); Phosphate; Pyrophosphate; Tridecanoyl-CoA; Water

Reactions among these elements
1. Dihydroxyacetone phosphate + NADH => Glycerol 3-phosphate + NAD; catalysed by Glycerol-3-phosphate dehydrogenase [NAD(+)], cytoplasmic (Gpd1)

References
PMID 3027100, PMID 3755721, PMID 3015943, PMID 1721057, PMID 16682971, PMID 16141072